Ubiquinone and other terpenoid-quinone biosynthesis - Klebsiella aerogenes EA1509E
KEGG pathway ear00130
Organism: Klebsiella aerogenes EA1509E (Prokaryotes > Bacteria > Enterobacteria > Klebsiella)
Derived from the reference map by orthology, which does not show that the pathway is active here.
Class: Metabolism > Metabolism of cofactors and vitamins

Ubiquinone (UQ), also called coenzyme Q, and plastoquinone (PQ) are electron carriers in oxidative phosphorylation and photosynthesis, respectively. The quinoid nucleus of ubiquinone is derived from the shikimate pathway; 4-hydroxybenzoate is directly formed from chorismate in bacteria, while it can be formed from either chorismate or tyrosine in yeast. The following biosynthesis of terpenoid moiety involves reactions of prenylation, decarboxylation, and three hydroxylations alternating with three methylations. The order of these reactions are somewhat different between bacteria and yeast. Phylloquinone (vitamin K1), menaquinone (vitamin K2), and tocopherol (vitamin E) are fat-soluble vitamins. Phylloquinone is a compound present in all photosynthetic plants serving as a cofactor for photosystem I-mediated electron transport. Menaquinone is an obligatory component of the electron-transfer pathway in bacteria.

Menaquinone biosynthesis, chorismate (+ polyprenyl-PP) => menaquinol (module M00116, complete in this genome)
1. Chorismate <=> Isochorismate (R01717, EC 5.4.4.2). Catalysed by isochorismate synthase: CCG31241; menaquinone-specific isochorismate synthase: CCG28949.
2. Isochorismate => 2-Succinyl-5-enolpyruvyl-6-hydroxy-3-cyclohexene-1-carboxylate. Isochorismate + 2-Oxoglutarate <=> 2-Succinyl-5-enolpyruvyl-6-hydroxy-3-cyclohexene-1-carboxylate + CO2 (R08165, EC 2.2.1.9). Catalysed by 2-succinyl-5-enolpyruvyl-6-hydroxy-3-cyclohexene-1-carboxylate synthase: CCG28950.
3. 2-Succinyl-5-enolpyruvyl-6-hydroxy-3-cyclohexene-1-carboxylate => (1R,6R)-6-Hydroxy-2-succinylcyclohexa-2,4-diene-1-carboxylate. 2-Succinyl-5-enolpyruvyl-6-hydroxy-3-cyclohexene-1-carboxylate <=> (1R,6R)-6-Hydroxy-2-succinylcyclohexa-2,4-diene-1-carboxylate + Pyruvate (R08166, EC 4.2.99.20). Catalysed by 2-succinyl-6-hydroxy-2,4-cyclohexadiene-1-carboxylate synthase: CCG28951.
4. (1R,6R)-6-Hydroxy-2-succinylcyclohexa-2,4-diene-1-carboxylate => 2-Succinylbenzoate. 2-Succinylbenzoate + H2O <=> (1R,6R)-6-Hydroxy-2-succinylcyclohexa-2,4-diene-1-carboxylate (R04031, EC 4.2.1.113). Catalysed by o-succinylbenzoate synthase: CCG28953.
5. 2-Succinylbenzoate => 2-Succinylbenzoyl-CoA. ATP + 2-Succinylbenzoate + CoA <=> AMP + Diphosphate + 2-Succinylbenzoyl-CoA (R04030, EC 6.2.1.26). Catalysed by o-succinylbenzoate---CoA ligase: CCG28954.
6. 2-Succinylbenzoyl-CoA <=> 1,4-Dihydroxy-2-naphthoyl-CoA. 2-Succinylbenzoyl-CoA <=> 1,4-Dihydroxy-2-naphthoyl-CoA + H2O (R07263, EC 4.1.3.36). Catalysed by naphthoate synthase: CCG28952.
7. 1,4-Dihydroxy-2-naphthoyl-CoA => 1,4-Dihydroxy-2-naphthoate. 1,4-Dihydroxy-2-naphthoyl-CoA + H2O <=> 1,4-Dihydroxy-2-naphthoate + CoA (R07262, EC 3.1.2.28). Catalysed by 1,4-dihydroxy-2-naphthoyl-CoA hydrolase: CCG30474.
8. 1,4-Dihydroxy-2-naphthoate + all-trans-Polyprenyl diphosphate => Demethylmenaquinol. all-trans-Polyprenyl diphosphate + 1,4-Dihydroxy-2-naphthoate <=> Demethylmenaquinol + Diphosphate + CO2 (R10757, EC 2.5.1.74). Catalysed by 1,4-dihydroxy-2-naphthoate polyprenyltransferase: CCG32495.
9. Demethylmenaquinol => Menaquinol. Demethylmenaquinol + S-Adenosyl-L-methionine <=> Menaquinol + S-Adenosyl-L-homocysteine (R09736, EC 2.1.1.163). Catalysed by demethylmenaquinone methyltransferase / 2-methoxy-6-polyprenyl-1,4-benzoquinol methylase: CCG32401.

Ubiquinone biosynthesis, prokaryotes, chorismate (+ polyprenyl-PP) => ubiquinol (module M00117, complete in this genome)
1. Chorismate <=> 4-Hydroxybenzoate. 4-Hydroxybenzoate + Pyruvate <=> Chorismate (R01302, EC 4.1.3.40). Catalysed by chorismate lyase: CCG32313.
2. 4-Hydroxybenzoate + all-trans-Polyprenyl diphosphate => 4-Hydroxy-3-polyprenylbenzoate. all-trans-Polyprenyl diphosphate + 4-Hydroxybenzoate <=> 4-Hydroxy-3-polyprenylbenzoate + Diphosphate (R05000, EC 2.5.1.39). Catalysed by 4-hydroxybenzoate polyprenyltransferase: CCG32312.
3. 4-Hydroxy-3-polyprenylbenzoate => 2-Polyprenylphenol. 2-Polyprenylphenol + CO2 <=> 4-Hydroxy-3-polyprenylbenzoate (R04985, EC 4.1.1.98). Catalysed by 4-hydroxy-3-polyprenylbenzoate decarboxylase: CCG32393; flavin prenyltransferase: CCG28909, CCG33433, CCG33628.
4. 2-Polyprenylphenol => 2-Polyprenyl-6-hydroxyphenol. 2-Polyprenylphenol + NADPH + H+ + Oxygen <=> 2-Polyprenyl-6-hydroxyphenol + NADP+ + H2O (R08768, EC 1.14.13.240). Catalysed by 2-polyprenylphenol 6-hydroxylase: CCG33409.
5. 2-Polyprenyl-6-hydroxyphenol => 2-Polyprenyl-6-methoxyphenol. 2-Polyprenyl-6-hydroxyphenol + S-Adenosyl-L-methionine <=> 2-Polyprenyl-6-methoxyphenol + S-Adenosyl-L-homocysteine (R08769, EC 2.1.1.222). Catalysed by 2-polyprenyl-6-hydroxyphenyl methylase / 3-demethylubiquinone-9 3-methyltransferase: CCG28972.
6. 2-Polyprenyl-6-methoxyphenol => 2-Methoxy-6-all-trans-polyprenyl-1,4-benzoquinol. 2-Polyprenyl-6-methoxyphenol + Oxygen <=> 2-Methoxy-6-all-trans-polyprenyl-1,4-benzoquinol + H2O (R12658, EC 1.14.13.-). Catalysed by 2-octaprenyl-6-methoxyphenol hydroxylase: CCG33408.
7. 2-Methoxy-6-all-trans-polyprenyl-1,4-benzoquinol => 5-Methoxy-2-methyl-3-(all-trans-polyprenyl)benzene-1,4-diol. S-Adenosyl-L-methionine + 2-Methoxy-6-all-trans-polyprenyl-1,4-benzoquinol <=> S-Adenosyl-L-homocysteine + 5-Methoxy-2-methyl-3-(all-trans-polyprenyl)benzene-1,4-diol (R09737, EC 2.1.1.201). Catalysed by demethylmenaquinone methyltransferase / 2-methoxy-6-polyprenyl-1,4-benzoquinol methylase: CCG32401.
8. 5-Methoxy-2-methyl-3-(all-trans-polyprenyl)benzene-1,4-diol => 3-Demethylubiquinol. 5-Methoxy-2-methyl-3-(all-trans-polyprenyl)benzene-1,4-diol + Reduced acceptor + Oxygen <=> 3-Demethylubiquinol + Acceptor + H2O (R12067, EC 1.14.99.60). Catalysed by 3-demethoxyubiquinol 3-hydroxylase: CCG31177.
9. 3-Demethylubiquinol => Ubiquinol. S-Adenosyl-L-methionine + 3-Demethylubiquinol <=> S-Adenosyl-L-homocysteine + Ubiquinol (R12657, EC 2.1.1.64). Catalysed by 2-polyprenyl-6-hydroxyphenyl methylase / 3-demethylubiquinone-9 3-methyltransferase: CCG28972.

Further reactions
Phylloquinone => Phylloquinol. Phylloquinone + NADH + H+ <=> Phylloquinol + NAD+ (R03816, EC 1.6.5.2). Catalysed by NAD(P)H dehydrogenase (quinone): CCG30709; NAD(P)H dehydrogenase (quinone): CCG32139.
Links 2-Polyprenyl-3-methyl-6-methoxy-1,4-benzoquinone and 2-Polyprenyl-3-methyl-5-hydroxy-6-methoxy-1,4-benzoquinone. 2-Polyprenyl-3-methyl-6-methoxy-1,4-benzoquinone + Reduced acceptor + Oxygen <=> 2-Polyprenyl-3-methyl-5-hydroxy-6-methoxy-1,4-benzoquinone + Acceptor + H2O (R08775, EC 1.14.13.-). Catalysed by 3-demethoxyubiquinol 3-hydroxylase: CCG31177.
Menaquinone => Menaquinol. Menaquinone + H+ + NADH <=> Menaquinol + NAD+ (R02964, EC 1.6.5.2). Catalysed by NAD(P)H dehydrogenase (quinone): CCG30709; NAD(P)H dehydrogenase (quinone): CCG32139.
2-Polyprenyl-6-methoxyphenol + Oxygen <=> 2-Polyprenyl-6-methoxy-1,4-benzoquinone + H2O (R08773, EC 1.14.13.-). Catalysed by 2-octaprenyl-6-methoxyphenol hydroxylase: CCG33408.
2-Polyprenyl-6-methoxy-1,4-benzoquinone + S-Adenosyl-L-methionine <=> 2-Polyprenyl-3-methyl-6-methoxy-1,4-benzoquinone + S-Adenosyl-L-homocysteine (R08774). Catalysed by demethylmenaquinone methyltransferase / 2-methoxy-6-polyprenyl-1,4-benzoquinol methylase: CCG32401.

Compounds on the reference map, across all species
L-Tyrosine; 4-Hydroxybenzoate; p-Coumaroyl-CoA; Chorismate; Geranyl diphosphate; Geranylgeranyl diphosphate; Ubiquinol; trans-Cinnamate; Homogentisate; 4-Coumarate; Menaquinone; Isochorismate; 3-(4-Hydroxyphenyl)pyruvate; Phylloquinone; alpha-Tocopherol; gamma-Tocopherol; 2-Succinylbenzoate; 4-Hydroxybenzoyl-CoA; 2-Succinylbenzoyl-CoA; Phylloquinol; 1,4-Dihydroxy-2-naphthoate; (R)-3-(4-Hydroxyphenyl)lactate; 4-(beta-D-Glucosyloxy)benzoate; all-trans-Nonaprenyl diphosphate; Phytyl diphosphate; 2-Polyprenylphenol; (1R,6R)-6-Hydroxy-2-succinylcyclohexa-2,4-diene-1-carboxylate; Menaquinol; all-trans-Polyprenyl diphosphate; 4-Hydroxy-3-polyprenylbenzoate; Vitamin K1 epoxide; Spirodilactone; Geranylhydroquinone; 2-Phytyl-1,4-naphthoquinone; delta-Tocopherol; beta-Tocopherol; alpha-Tocotrienol; beta-Tocotrienol; gamma-Tocotrienol; delta-Tocotrienol; 1,4-Dihydroxy-2-naphthoyl-CoA; 2-Methyl-6-phytylquinol; 2,3-Dimethyl-5-phytylquinol; 2-Succinyl-5-enolpyruvyl-6-hydroxy-3-cyclohexene-1-carboxylate; Plastoquinol-9; Futalosine; Dehypoxanthine futalosine; Cyclic dehypoxanthine futalosine; 1,4-Dihydroxy-6-naphthoate; Shikonin; 2-Polyprenyl-6-hydroxyphenol; 2-Polyprenyl-6-methoxyphenol; 3,4-Dihydroxy-5-polyprenylbenzoate; 3-Methoxy-4-hydroxy-5-polyprenylbenzoate; 2-Methyl-6-solanyl-1,4-benzoquinol; Geranyl-hydroxybenzoate; 3''-Hydroxy-geranylhydroquinone; Deoxyshikonin; Dihydroechinofuran; Dihydroshikonofuran; Demethylmenaquinol; 2-Methoxy-6-all-trans-polyprenyl-1,4-benzoquinol; 5-Methoxy-2-methyl-3-(all-trans-polyprenyl)benzene-1,4-diol; 2,3-Epoxymenaquinone; 6-Geranylgeranyl-2-methylbenzene-1,4-diol; 6-Geranylgeranyl-2,3-dimethylbenzene-1,4-diol; 3-[(1-Carboxyvinyl)oxy]benzoate; 6-Amino-6-deoxyfutalosine; Demethylphylloquinol; 3-Demethylubiquinol; 2-Carboxy-1,4-naphthoquinone

Modules complete in this genome
Menaquinone biosynthesis, chorismate (+ polyprenyl-PP) => menaquinol (M00116)
Ubiquinone biosynthesis, prokaryotes, chorismate (+ polyprenyl-PP) => ubiquinol (M00117)
Ubiquinone biosynthesis, O2-independent, prokaryotes, chorismate (+ polyprenyl-PP) => ubiquinol (M00989)

Related pathways
Oxidative phosphorylation; Phenylalanine, tyrosine and tryptophan biosynthesis; Terpenoid backbone biosynthesis
